Anaplasma_marginale_str._St._Maries_SEED_model (yw595/SEED): Mevalonate Branch of Isoprenoid Biosynthesis
Organism: Anaplasma marginale str. St. Maries
8 reactions and 6 genes.

1. isopentenyl-diphosphate:NAD(P)+ oxidoreductase, EC 1.17.1.2
   NADPH + H+ + 1-Hydroxy-2-methyl-2-butenyl 4-diphosphate -> H2O + NADP + Isopentenyldiphosphate  (cytosol)
   Genes: peg.423

2. di-trans,poly-cis-Decaprenyl-diphosphate:isopentenyl-diphosphate, EC 2.5.1.31
   7 Isopentenyldiphosphate + trans,trans,cis-Geranylgeranyl diphosphate -> 7 PPi + Bactoprenyl diphosphate  (cytosol)
   Genes: peg.168

3. Farnesyl diphosphate:Isopentenyl diphosphate farnesyl transferase, EC 2.5.1.-
   Isopentenyldiphosphate + Farnesyldiphosphate -> PPi + trans,trans,cis-Geranylgeranyl diphosphate  (cytosol)
   Genes: peg.168

4. dimethyallyl diphosphate:NADP+ oxidoreductase, EC 1.17.1.2
   NADPH + H+ + 1-Hydroxy-2-methyl-2-butenyl 4-diphosphate -> H2O + NADP + DMAPP  (cytosol)
   Genes: peg.423

5. 1-Deoxy-D-xylulose-5-phosphate isomeroreductase, EC 1.1.1.267
   NADP + 2-C-methyl-D-erythritol4-phosphate <-> NADPH + H+ + 1-deoxy-D-xylulose5-phosphate  (cytosol)
   Genes: peg.541

6. CTP: 2-C-Methyl-D-erythritol 4-phosphate cytidylyltransferase, EC 2.7.7.60
   CTP + 2-C-methyl-D-erythritol4-phosphate <-> PPi + 4--cytidine5-diphospho-2-C-methyl-D-erythritol  (cytosol)
   Genes: peg.595

7. ATP: 4-(Cytidine 5'-diphospho)-2-C-methyl-D-erythritol, EC 2.7.1.148
   ATP + 4--cytidine5-diphospho-2-C-methyl-D-erythritol <-> ADP + 2-phospho-4--cytidine5-diphospho-2-C-methyl-D-erythritol  (cytosol)
   Genes: peg.513

8. 2-Phospho-4-(cytidine 5'-diphospho)-2-C-methyl-D-erythritol, EC 4.6.1.12
   2-phospho-4--cytidine5-diphospho-2-C-methyl-D-erythritol <-> CMP + 2-C-methyl-D-erythritol2-4-cyclodiphosphate  (cytosol)
   Genes: peg.594 and peg.595